One subsystem of Path2Models BMID000000140921, a genome-scale metabolic model of Pediococcus claussenii (strain ATCC BAA-344 / DSM 14800 / JCM 18046 / KCTC 3811 / P06): 1 reaction and 1 gene.
The model assigns no subsystems; reactions are grouped by the KEGG pathway of their KEGG reaction, so a group may be only a fragment of its pathway. Arrows are two-way because the pipeline did not curate directions.

1. Benzoyl phosphate phosphohydrolase, EC 3.6.1.7
   H2O + Benzoyl phosphate <=> 2 H(+) + benzoate + phosphate  (intracellular)
   Genes: PECL_1116
   KEGG R01421

Subsystem: Aminobenzoate degradation